AGORA2 Escherichia coli H736: Fatty acid biosynthesis
Organism: Escherichia coli H736
3 reactions and 2 genes.

reaction | equation | compartment | EC | gene rule | PMID
HOPC4OR: 3-Hydroxy-OPC4-CoA :NAD+ Oxidoreductase | 3-Hydroxy-OPC4-CoA + NAD+ ⇌ 3-Oxo-OPC4-CoA + H+ + NADH | cytosol | - | ECHG_RS09570 or ECHG_RS02125 | -
HOPC6OR: 3-Hydroxy-OPC6-CoA:NAD+ Oxidoreductase | 3-Hydroxy-OPC6-CoA + NAD+ ⇌ 3-Oxo-OPC6-CoA + H+ + NADH | cytosol | - | ECHG_RS09570 or ECHG_RS02125 | -
HOPC8OR: 3-Hydroxy-OPC8-CoA:NAD+ Oxidoreductase | 3-Hydroxy-OPC8-CoA + NAD+ ⇌ 3-Oxo-OPC8-CoA + H+ + NADH | cytosol | - | ECHG_RS09570 or ECHG_RS02125 | -